# Biotin metabolism - Bifidobacterium adolescentis JCM 19861
KEGG pathway bfj00780
Organism: Bifidobacterium adolescentis JCM 19861 (Prokaryotes > Bacteria > Actinomycetota > Bifidobacterium)
Derived from the reference map by orthology, which does not show that the pathway is active here.
Class: Metabolism > Metabolism of cofactors and vitamins

[Reactions]
- Biotin => Biotinyl-5'-AMP. ATP + Biotin <=> Diphosphate + Biotinyl-5'-AMP (R01074, EC 6.3.4.15). Catalysed by BirA family transcriptional regulator, biotin operon repressor / biotin---[acetyl-CoA-carboxylase] ligase: B19861_02500.
- Biotinyl-5'-AMP => Holo-[carboxylase]. Biotinyl-5'-AMP + Apo-[carboxylase] <=> AMP + Holo-[carboxylase] (R05145, EC 6.3.4.15). Catalysed by BirA family transcriptional regulator, biotin operon repressor / biotin---[acetyl-CoA-carboxylase] ligase: B19861_02500.
